AGORA2 Salmonella enterica subsp enterica serovar Agona str 50 E 08: Glutathione metabolism
Organism: Salmonella enterica subsp enterica serovar Agona str 50 E 08
13 reactions and 24 genes.

- L-cysteinylglycine + H2O => L-cysteine + Glycine in the cytosol. Alanyl Aminopeptidase (Cys-Gly) (EC 3.4.11.1, 3.4.11.2, 3.4.11.23, 3.4.13.-, 3.4.13.18), encoded by (WP_001018214.1 or SA50_RS13270) or SA50_RS15700 or SA50_RS22420 or SA50_RS19545 or SA50_RS17550 or (WP_000133541.1 or SA50_RS26110) or (SA50_RS26750 or SA50_RS17550). Rhea 28786; KEGG R00899; MetaNetX MNXR95828.
- ATP + L-cysteine + L-glutamate => ADP + gamma-L-Glutamyl-L-cysteine + H+ + phosphate in the cytosol. Gamma-Glutamylcysteine Synthetase (EC 6.3.2.2), encoded by WP_001196911.1 or SA50_RS08640 or WP_000611821.1. Rhea 13288; KEGG R00894; MetaNetX MNXR100074.
- ATP + gamma-L-Glutamyl-L-cysteine + Glycine => ADP + Reduced glutathione + H+ + phosphate in the cytosol. Glutathione Synthetase (EC 6.3.2.3), encoded by WP_000593248.1 or SA50_RS24985. Rhea 13560; KEGG R00497; MetaNetX MNXR100450.
- 15(S)-HPETE(1-) + 2 Reduced glutathione <=> Oxidized glutathione + H2O + (15S)-15-Hydroxy-5,8,11-cis-13-trans-eicosatetraenoate in the cytosol. Glutathione: 15-HPETE oxidoreductase, encoded by SA50_RS12175 or WP_001181566.1.
- 2 Reduced glutathione + NADP+ <=> Oxidized glutathione + H+ + NADPH in the cytosol. glutathione disulfide reductase (EC 1.8.1.7), encoded by SA50_RS07820. MetaNetX MNXR2826.
- 2 Reduced glutathione + Hydrogen peroxide => Oxidized glutathione + 2 H2O in the cytosol. Glutathione Peroxidase (EC 1.11.1.9), encoded by (SA50_RS12175 or WP_001181566.1) or (SA50_RS12175 or WP_001181566.1). MetaNetX MNXR2828.
- (gamma-Glutamylcysteine)n-glycine + Reduced glutathione <=> [Glu(-Cys)]n+1-Gly + Glycine in the cytosol. Glutathione:poly(4-glutamyl-cysteinyl)glycine 4-glutamylcysteinyltransferase, encoded by WP_000805111.1.
- gamma-L-Glutamyl-L-cysteine => 5-oxoprolinate + L-cysteine in the cytosol. (5-L-Glutamyl)-L-Amino-Acid 5-Glutamyltransferase (Cyclizing) (EC 2.3.2.4), encoded by WP_001219167.1. KEGG R02743; MetaNetX MNXR105350.
- 5-oxoprolinate + ATP + 2 H2O => ADP + L-glutamate + H+ + phosphate in the cytosol. 5-Oxoproline Amidohydrolase (ATP-Hydrolysing) (Ir) (EC 3.5.2.9), encoded by SA50_RS24905 or WP_000105550.1. MetaNetX MNXR33124.
- L-3-Cyanoalanine + L-glutamate + H+ <=> gamma-Glutamyl-beta-cyanoalanine + H2O in the cytosol. (5-Glutamyl)-peptide:amino-acid 5-glutamyltransferase (EC 2.3.2.2), encoded by SA50_RS07605. MetaNetX MNXR74185.
- L-3-Cyanoalanine + L-glutamate + 2 H+ => gamma-Glutamyl-3-aminopropiononitrile + CO2 + H2O in the cytosol. (5-Glutamyl)-peptide:amino-acid 5-glutamyltransferase (EC 2.3.2.2), encoded by SA50_RS07605. MetaNetX MNXR79647.
- L-cysteinylglycine + L-glutamate => Reduced glutathione + H2O in the cytosol. Gamma-glutamyltransferase (EC 2.3.2.2), encoded by SA50_RS07605. MetaNetX MNXR31648.
- N1,N8-Bis(glutathionyl)spermidine + Hydroperoxide <=> H2O + ROH + Trypanothione disulfide in the cytosol. trypanothione:hydroperoxide oxidoreductase, encoded by WP_001068686.1 or WP_000152297.1.

Genes: SA50_RS07605, WP_001018214.1, SA50_RS13270, SA50_RS15700, SA50_RS22420, SA50_RS19545, SA50_RS17550, WP_000133541.1, SA50_RS26110, SA50_RS26750, WP_001196911.1, SA50_RS08640, WP_000611821.1, SA50_RS12175, WP_001181566.1, SA50_RS07820, WP_000593248.1, SA50_RS24985, SA50_RS24905, WP_000105550.1, WP_000805111.1, WP_001068686.1, WP_000152297.1, WP_001219167.1